A KEGG organism pathway
Organism: Escherichia coli O7:K1 CE10 (Prokaryotes > Bacteria > Enterobacteria > Escherichia)
Derived from the reference map by orthology, which does not show that the pathway is active here.

Reaction sequence 1:
(1) L-Glutamate => 4-Aminobutanoate. L-Glutamate <=> 4-Aminobutanoate + CO2 (R00261, EC 4.1.1.15). Catalysed by glutamate decarboxylase: gadB (CE10_1683), gadA (CE10_4061).
(2) 4-Aminobutanoate <=> Succinate semialdehyde. 4-Aminobutanoate + 2-Oxoglutarate <=> Succinate semialdehyde + L-Glutamate (R01648, EC 2.6.1.19). Catalysed by 4-aminobutyrate aminotransferase: puuE (CE10_1550); 4-aminobutyrate aminotransferase / (S)-3-amino-2-methylpropionate transaminase / 5-aminovalerate transaminase: gabT (CE10_3080).
(3) Succinate semialdehyde => Succinate. Succinate semialdehyde + NAD+ + H2O <=> Succinate + NADH + H+ (R00713, EC 1.2.1.16, 1.2.1.24). Catalysed by succinate-semialdehyde dehydrogenase / glutarate-semialdehyde dehydrogenase: gabD (CE10_3079); succinate-semialdehyde dehydrogenase: sad (CE10_1714). Alternatively: Succinate semialdehyde + NADP+ + H2O <=> Succinate + NADPH + H+ (R00714, EC 1.2.1.16, 1.2.1.79). Catalysed by succinate-semialdehyde dehydrogenase / glutarate-semialdehyde dehydrogenase: gabD; succinate-semialdehyde dehydrogenase: sad.

Further reactions:
- L-Glutamate <=> Ammonia + 2-Oxoglutarate. L-Glutamate + NADP+ + H2O <=> 2-Oxoglutarate + Ammonia + NADPH + H+ (R00248, EC 1.4.1.13, 1.4.1.4). Catalysed by glutamate dehydrogenase (NADP+): gdhA (CE10_2042); glutamate synthase (NADPH) large chain: gltB (CE10_3743); glutamate synthase (NADPH) small chain: gltD (CE10_3744).
- L-Glutamine + 2-Oxoglutarate => L-Glutamate. 2 L-Glutamate + NADP+ <=> L-Glutamine + 2-Oxoglutarate + NADPH + H+ (R00114, EC 1.4.1.13). Catalysed by glutamate synthase (NADPH) large chain: gltB; glutamate synthase (NADPH) small chain: gltD.
- L-Glutamate => L-Glutamine. ATP + L-Glutamate + Ammonia <=> ADP + Orthophosphate + L-Glutamine (R00253, EC 6.3.1.2). Catalysed by glutamine synthetase: glnA (CE10_4533).
- L-Glutamine => Ammonia + L-Glutamate. L-Glutamine + H2O <=> L-Glutamate + Ammonia (R00256, EC 3.5.1.2, 6.3.5.5). Catalysed by glutaminase: ybaS (CE10_0456), yneH (CE10_1713); carbamoyl-phosphate synthase large subunit: carB (CE10_0034); carbamoyl-phosphate synthase small subunit: carA (CE10_0033).
- L-Glutamine => Carbamoyl phosphate. 2 ATP + L-Glutamine + HCO3- + H2O <=> 2 ADP + Orthophosphate + L-Glutamate + Carbamoyl phosphate (R00575, EC 6.3.5.5). Catalysed by carbamoyl-phosphate synthase large subunit: carB; carbamoyl-phosphate synthase small subunit: carA.
- 2-Oxoglutaramate => 2-Oxoglutarate. 2-Oxoglutaramate + H2O <=> 2-Oxoglutarate + Ammonia (R00269, EC 3.5.1.3). Catalysed by omega-amidase: yafV (CE10_0222).
- L-Glutamine => D-Glucosamine 6-phosphate. L-Glutamine + D-Fructose 6-phosphate <=> L-Glutamate + D-Glucosamine 6-phosphate (R00768, EC 2.6.1.16). Catalysed by glutamine---fructose-6-phosphate transaminase (isomerizing): glmS (CE10_4374).
- L-Glutamine => 5-Phosphoribosylamine. 5-Phosphoribosylamine + Diphosphate + L-Glutamate <=> L-Glutamine + 5-Phospho-alpha-D-ribose 1-diphosphate + H2O (R01072, EC 2.4.2.14). Catalysed by amidophosphoribosyltransferase: purF (CE10_2697).
- (S)-1-Pyrroline-5-carboxylate <=> L-Glutamate. (S)-1-Pyrroline-5-carboxylate + NAD+ + 2 H2O <=> L-Glutamate + NADH + H+ (R00707, EC 1.2.1.88). Catalysed by RHH-type transcriptional regulator, proline utilization regulon repressor / proline dehydrogenase / delta 1-pyrroline-5-carboxylate dehydrogenase: putA (CE10_1092).
- (S)-1-Pyrroline-5-carboxylate <=> L-Glutamate. (S)-1-Pyrroline-5-carboxylate + NADP+ + 2 H2O <=> L-Glutamate + NADPH + H+ (R00708, EC 1.2.1.88). Catalysed by RHH-type transcriptional regulator, proline utilization regulon repressor / proline dehydrogenase / delta 1-pyrroline-5-carboxylate dehydrogenase: putA.
- L-Alanine <=> Pyruvate. L-Alanine + 2-Oxoglutarate <=> Pyruvate + L-Glutamate (R00258, EC 2.6.1.2). Catalysed by alanine-synthesizing transaminase: alaA (CE10_2672).
- 2-Oxosuccinamate => Oxaloacetate. 2-Oxosuccinamate + H2O <=> Oxaloacetate + Ammonia (R00348, EC 3.5.1.3). Catalysed by omega-amidase: yafV.
- L-Aspartate <=> Oxaloacetate. L-Aspartate + 2-Oxoglutarate <=> Oxaloacetate + L-Glutamate (R00355, EC 2.6.1.1). Catalysed by aspartate aminotransferase: aspC (CE10_0956).
- L-Aspartate => Oxaloacetate. L-Aspartate + H2O + Oxygen <=> Oxaloacetate + Ammonia + Hydrogen peroxide (R00357, EC 1.4.3.16). Catalysed by L-aspartate oxidase: nadB (CE10_3007).
- L-Aspartate => L-Asparagine. ATP + L-Aspartate + Ammonia <=> AMP + Diphosphate + L-Asparagine (R00483, EC 6.3.1.1). Catalysed by aspartate--ammonia ligase: asnA (CE10_4389).
- L-Asparagine => L-Aspartate. L-Asparagine + H2O <=> L-Aspartate + Ammonia (R00485, EC 3.5.1.1). Catalysed by L-asparaginase: ansA (CE10_2047), ansB (CE10_3404); L-asparaginase / beta-aspartyl-peptidase: iaaA (CE10_0849).
- L-Aspartate => Fumarate. L-Aspartate <=> Fumarate + Ammonia (R00490, EC 4.3.1.1). Catalysed by aspartate ammonia-lyase: aspA (CE10_4878).
- L-Aspartate <=> L-Asparagine. ATP + L-Aspartate + L-Glutamine + H2O <=> AMP + Diphosphate + L-Asparagine + L-Glutamate (R00578, EC 6.3.5.4). Catalysed by asparagine synthase (glutamine-hydrolysing): asnB (CE10_0662).
- L-Aspartate => N6-(1,2-Dicarboxyethyl)-AMP. GTP + IMP + L-Aspartate <=> GDP + Orthophosphate + N6-(1,2-Dicarboxyethyl)-AMP (R01135, EC 6.3.4.4). Catalysed by adenylosuccinate synthase: purA (CE10_4916).
- N6-(1,2-Dicarboxyethyl)-AMP => Fumarate. N6-(1,2-Dicarboxyethyl)-AMP <=> Fumarate + AMP (R01083, EC 4.3.2.2). Catalysed by adenylosuccinate lyase: purB (CE10_1233).
- L-Aspartate => N-Carbamoyl-L-aspartate. Carbamoyl phosphate + L-Aspartate <=> Orthophosphate + N-Carbamoyl-L-aspartate (R01397, EC 2.1.3.2). Catalysed by aspartate carbamoyltransferase catalytic subunit: pyrB (CE10_4992); aspartate carbamoyltransferase regulatory subunit: pyrI (CE10_4991).
- L-Aspartate => N-(L-Arginino)succinate. ATP + L-Citrulline + L-Aspartate <=> AMP + Diphosphate + N-(L-Arginino)succinate (R01954, EC 6.3.4.5). Catalysed by argininosuccinate synthase: argG (CE10_3702).
- N-(L-Arginino)succinate => Fumarate. N-(L-Arginino)succinate <=> Fumarate + L-Arginine (R01086, EC 4.3.2.1). Catalysed by argininosuccinate lyase: argH (CE10_4634).

This pathway is Alanine, aspartate and glutamate metabolism - Escherichia coli O7:K1 CE10.
KEGG pathway eoc00250
Class: Metabolism > Amino acid metabolism

Modules complete in this genome:
- GABA (gamma-Aminobutyrate) shunt (M00027)
